Cysteine and methionine metabolism - Acinetobacter baumannii ZW85-1
KEGG pathway abaz00270
Organism: Acinetobacter baumannii ZW85-1 (Prokaryotes > Bacteria > other Gammaproteobacteria > Acinetobacter)
Projected from a reference pathway through KEGG orthologs, so not all of it need apply to this organism.
Class: Metabolism > Amino acid metabolism

Cysteine and methionine are sulfur-containing amino acids. Cysteine is synthesized from serine through different pathways in different organism groups. In bacteria and plants, cysteine is converted from serine (via acetylserine) by transfer of hydrogen sulfide. In animals, methionine-derived homocysteine is used as sulfur source and its condensation product with serine (cystathionine) is converted to cysteine. Cysteine is metabolized to pyruvate in multiple routes. Methionine is an essential amino acid, which animals cannot synthesize. In bacteria and plants, methionine is synthesized from aspartate. S-Adenosylmethionine (SAM), synthesized from methionine and ATP, is a methyl group donor in many important transfer reactions including DNA methylation for regulation of gene expression. SAM may also be used to regenerate methionine in the methionine salvage pathway.

Cysteine biosynthesis, serine => cysteine (module M00021, complete in this genome):
Step 1: L-Serine <=> O-Acetyl-L-serine. L-Serine + Acetyl-CoA <=> O-Acetyl-L-serine + CoA (R00586, EC 2.3.1.30). Catalysed by serine O-acetyltransferase: P795_10170, P795_9905.
Step 2: O-Acetyl-L-serine + Hydrogen sulfide => L-Cysteine. O-Acetyl-L-serine + Hydrogen sulfide <=> L-Cysteine + Acetate (R00897, EC 2.5.1.47). Catalysed by cysteine synthase: P795_16295.

Methionine biosynthesis, aspartate => homoserine => methionine (module M00017, partly present):
Step 1: L-Aspartate => 4-Phospho-L-aspartate. ATP + L-Aspartate <=> ADP + 4-Phospho-L-aspartate (R00480, EC 2.7.2.4). Catalysed by aspartate kinase: P795_11610.
Step 2: 4-Phospho-L-aspartate => L-Aspartate 4-semialdehyde. L-Aspartate 4-semialdehyde + Orthophosphate + NADP+ <=> 4-Phospho-L-aspartate + NADPH + H+ (R02291, EC 1.2.1.11). Catalysed by aspartate-semialdehyde dehydrogenase: P795_15155.
Step 3: L-Aspartate 4-semialdehyde <=> L-Homoserine. L-Homoserine + NAD+ <=> L-Aspartate 4-semialdehyde + NADH + H+ (R01773, EC 1.1.1.3). Catalysed by homoserine dehydrogenase: P795_16050, P795_8675. Alternatively: L-Homoserine + NADP+ <=> L-Aspartate 4-semialdehyde + NADPH + H+ (R01775, EC 1.1.1.3). Catalysed by homoserine dehydrogenase: P795_16050, P795_8675.
Step 4: L-Homoserine <=> O-Succinyl-L-homoserine. Succinyl-CoA + L-Homoserine <=> CoA + O-Succinyl-L-homoserine (R01777, EC 2.3.1.46). Catalysed by homoserine O-acetyltransferase/O-succinyltransferase: P795_14930.
Step 5: O-Succinyl-L-homoserine => L-Cystathionine. Reaction R03260. No gene is listed for this step.
Step 6: From the product of step 3: L-Homoserine => O-Phospho-L-homoserine. Reaction R01771. No gene is listed for this step.
Step 7: O-Phospho-L-homoserine => L-Cystathionine. Reaction R13363. No gene is listed for this step.
Step 8: L-Cystathionine => L-Homocysteine. L-Cystathionine + H2O <=> L-Homocysteine + Ammonia + Pyruvate (R01286, EC 4.4.1.13). Catalysed by cysteine-S-conjugate beta-lyase: P795_2000.
Step 9: L-Homocysteine => L-Methionine. 5-Methyltetrahydrofolate + L-Homocysteine <=> Tetrahydrofolate + L-Methionine (R00946, EC 2.1.1.13). Catalysed by 5-methyltetrahydrofolate--homocysteine methyltransferase: P795_12850. Alternatively: 5-Methyltetrahydropteroyltri-L-glutamate + L-Homocysteine <=> Tetrahydropteroyltri-L-glutamate + L-Methionine (R04405, EC 2.1.1.14). Catalysed by 5-methyltetrahydropteroyltriglutamate--homocysteine methyltransferase: P795_14045.

Methionine degradation (module M00035, partly present):
Step 1: L-Methionine => S-Adenosyl-L-methionine. Orthophosphate + Diphosphate + S-Adenosyl-L-methionine <=> ATP + L-Methionine + H2O (R00177, EC 2.5.1.6). Catalysed by S-adenosylmethionine synthetase: P795_9580.
Step 2: S-Adenosyl-L-methionine => S-Adenosyl-L-homocysteine. Reaction R04858. No gene is listed for this step.
Step 3: S-Adenosyl-L-homocysteine => L-Homocysteine. S-Adenosyl-L-homocysteine + H2O <=> Adenosine + L-Homocysteine (R00192, EC 3.13.2.1). Catalysed by adenosylhomocysteinase: P795_5225.
Step 4: L-Serine + L-Homocysteine => L-Cystathionine. Reaction R01290. No gene is listed for this step.

Further reactions:
  5'-Methylthioadenosine => 5-Methylthio-D-ribose. 5'-Methylthioadenosine + H2O <=> Adenine + 5-Methylthio-D-ribose (R01401, EC 3.2.2.9). Catalysed by adenosylhomocysteine nucleosidase: P795_13780, P795_17115.
  5'-Methylthioadenosine => S-Methyl-5-thio-D-ribose 1-phosphate. 5'-Methylthioadenosine + Orthophosphate <=> Adenine + S-Methyl-5-thio-D-ribose 1-phosphate (R01402, EC 2.4.2.28). Catalysed by purine-nucleoside/S-methyl-5'-thioadenosine phosphorylase / adenosine deaminase: P795_13505.
  4-Methylthio-2-oxobutanoic acid => L-Methionine. 4-Methylthio-2-oxobutanoic acid + L-Glutamate <=> L-Methionine + 2-Oxoglutarate (R07396, EC 2.6.1.57). Catalysed by aromatic-amino-acid transaminase: P795_16850.
  S-Adenosyl-L-homocysteine => S-Ribosyl-L-homocysteine. S-Adenosyl-L-homocysteine + H2O <=> S-Ribosyl-L-homocysteine + Adenine (R00194, EC 3.2.2.9). Catalysed by adenosylhomocysteine nucleosidase: P795_13780, P795_17115.
  Methanethiol => L-Methionine. O-Acetyl-L-homoserine + Methanethiol <=> L-Methionine + Acetate (R00651, EC 2.5.1.49). Catalysed by O-acetylhomoserine (thiol)-lyase: P795_1295.
  S-Adenosyl-L-methionine => N-Acyl-L-homoserine lactone + 5'-Methylthioadenosine. Acyl-[acyl-carrier protein] + S-Adenosyl-L-methionine <=> Acyl-carrier protein + 5'-Methylthioadenosine + N-Acyl-L-homoserine lactone (R08940, EC 2.3.1.184). Catalysed by acyl homoserine lactone synthase: P795_16605.
  L-Homoserine => O-Acetyl-L-homoserine. Acetyl-CoA + L-Homoserine <=> CoA + O-Acetyl-L-homoserine (R01776, EC 2.3.1.31). Catalysed by homoserine O-acetyltransferase/O-succinyltransferase: P795_14930.
  O-Acetyl-L-homoserine => L-Homocysteine. O-Acetyl-L-homoserine + Hydrogen sulfide <=> L-Homocysteine + Acetate (R01287, EC 2.5.1.49). Catalysed by O-acetylhomoserine (thiol)-lyase: P795_1295.
  O-Acetyl-L-homoserine => L-Homocysteine. O-Acetyl-L-homoserine + Thiosulfate + Thioredoxin + H+ <=> L-Homocysteine + Sulfite + Thioredoxin disulfide + Acetate (R02026). Catalysed by O-acetylhomoserine (thiol)-lyase: P795_1295.
  2-Oxobutanoate <=> (S)-2-Aminobutanoate. (S)-2-Aminobutanoate + 2-Oxoglutarate <=> 2-Oxobutanoate + L-Glutamate (R10991, EC 2.6.1.42). Catalysed by branched-chain amino acid aminotransferase: P795_2610.
  (S)-2-Aminobutanoate => gamma-L-Glutamyl-L-2-aminobutyrate. ATP + L-Glutamate + (S)-2-Aminobutanoate <=> ADP + Orthophosphate + gamma-L-Glutamyl-L-2-aminobutyrate (R10993, EC 6.3.2.2). Catalysed by glutamate---cysteine ligase: P795_0565.
  O-Succinyl-L-homoserine => L-Homocysteine. O-Succinyl-L-homoserine + Hydrogen sulfide <=> L-Homocysteine + Succinate (R01288, EC 2.5.1.-). Catalysed by O-succinylhomoserine sulfhydrylase: P795_8825.
  L-Cysteine <=> Pyruvate. L-Cysteine + H2O <=> Hydrogen sulfide + Pyruvate + Ammonia (R00782, EC 4.4.1.13). Catalysed by cysteine-S-conjugate beta-lyase: P795_2000.
  3-Sulfino-L-alanine => 3-Sulfinylpyruvate. 3-Sulfino-L-alanine + 2-Oxoglutarate <=> 3-Sulfinylpyruvate + L-Glutamate (R02619, EC 2.6.1.1). Catalysed by aspartate aminotransferase: P795_4405.
  Mercaptopyruvate => Pyruvate. Mercaptopyruvate + Thioredoxin <=> Hydrogen sulfide + Pyruvate + Thioredoxin disulfide (R03105, EC 2.8.1.2). Catalysed by thiosulfate/3-mercaptopyruvate sulfurtransferase: P795_0490.
  L-Cysteine <=> Mercaptopyruvate. L-Cysteine + 2-Oxoglutarate <=> Mercaptopyruvate + Glutamate (R00896, EC 2.6.1.1). Catalysed by aspartate aminotransferase: P795_4405.
  L-Cysteate <=> 3-Sulfopyruvate. L-Cysteate + 2-Oxoglutarate <=> 3-Sulfopyruvate + L-Glutamate (R02433, EC 2.6.1.1). Catalysed by aspartate aminotransferase: P795_4405.
  L-Cysteine <=> D-Cysteine (R00903, EC 5.1.1.10). Catalysed by amino-acid racemase: P795_5955.
  L-Cystine => Thiocysteine. L-Cystine + H2O <=> Pyruvate + Ammonia + Thiocysteine (R02408, EC 4.4.1.13). Catalysed by cysteine-S-conjugate beta-lyase: P795_2000.
  L-Serine => Dehydroalanine. L-Serine <=> Dehydroalanine + H2O (R00590, EC 4.3.1.17). Catalysed by L-serine dehydratase: P795_10715.
  O-Phospho-L-serine <=> 3-Phosphonooxypyruvate. O-Phospho-L-serine + 2-Oxoglutarate <=> 3-Phosphonooxypyruvate + L-Glutamate (R04173, EC 2.6.1.52). Catalysed by phosphoserine aminotransferase: P795_4050.
  3-Phosphonooxypyruvate <=> 3-Phospho-D-glycerate. 3-Phospho-D-glycerate + NAD+ <=> 3-Phosphonooxypyruvate + NADH + H+ (R01513, EC 1.1.1.95). Catalysed by D-3-phosphoglycerate dehydrogenase / 2-oxoglutarate reductase: P795_1645, P795_7910.
  O-Phospho-L-serine => L-Cysteine. O-Phospho-L-serine + Hydrogen sulfide <=> L-Cysteine + Orthophosphate (R07274, EC 2.5.1.47). Catalysed by cysteine synthase: P795_16295.
  O-Acetyl-L-serine => S-Sulfo-L-cysteine. O-Acetyl-L-serine + Thiosulfate <=> S-Sulfo-L-cysteine + Acetate (R03132, EC 2.5.1.144). Catalysed by S-sulfo-L-cysteine synthase (O-acetyl-L-serine-dependent): P795_14540.
  (2R)-3-Sulfolactate <=> 3-Sulfopyruvate. (2R)-3-Sulfolactate + NAD+ <=> 3-Sulfopyruvate + NADH + H+ (R07136, EC 1.1.1.37). Catalysed by malate dehydrogenase: P795_2300.

Modules complete in this genome:
  Cysteine biosynthesis, serine => cysteine (M00021)
